Ethylbenzene degradation in Yersinia pestis KIM10+
Subsystem of Path2Models BMID000000141802, a genome-scale metabolic model of Yersinia pestis KIM10+. It holds 2 reactions and 3 genes.
The model assigns no subsystems; reactions are grouped by the KEGG pathway of their KEGG reaction, so a group may be only a fragment of its pathway. Arrows are two-way because the pipeline did not curate directions.

1. R05506, EC 2.3.1.-, 2.3.1.16
   CoA + 3-oxo-3-phenylpropionyl-CoA <-> acetyl-CoA(4-) + benzoyl-CoA  (intracellular)
   Genes: y0463 or y1579

2. R05440, EC 1.14.12.-
   H(+) + NADH(2-) + ethylbenzene + dioxygen <-> cis-1,2-dihydro-3-ethylcatechol + NAD(+)  (intracellular)
   Genes: y3312